Phosphonate and phosphinate metabolism in Helicobacter pylori (strain India7)
Subsystem of Path2Models BMID000000142731, a genome-scale metabolic model of Helicobacter pylori (strain India7). It holds 1 reaction and 1 gene.
The model assigns no subsystems; reactions are grouped by the KEGG pathway of their KEGG reaction, so a group may be only a fragment of its pathway. Arrows are two-way because the pipeline did not curate directions.

1. Phosphonoacetate phosphonohydrolase (MNXR6705_i), EC 3.11.1.2
   H2O + hydrogen phosphonatoacetate(2-) ⇌ H(+) + acetate + phosphate  (intracellular)
   Genes: HPIN_02250